# Inositol phosphate metabolism - Serratia sp. HRI
KEGG pathway serh00562
Organism: Serratia sp. HRI (Prokaryotes > Bacteria > Enterobacteria > Serratia)
Genes are placed on KEGG's reference pathway by orthology. The organism may not use every step.
Only part of this genome's gene assignments is listed here.
Class: Metabolism > Carbohydrate metabolism

Reactions
1D-myo-Inositol 3-phosphate => myo-Inositol. 1D-myo-Inositol 3-phosphate + H2O <=> myo-Inositol + Orthophosphate (R01187, EC 3.1.3.25). Catalysed by myo-inositol-1(or 4)-monophosphatase: suhB (GF111_18970), GF111_26030.
1-Phosphatidyl-D-myo-inositol => Inositol 1-phosphate. 1-Phosphatidyl-D-myo-inositol + H2O <=> Inositol 1-phosphate + 1,2-Diacyl-sn-glycerol (R03332, EC 3.1.4.3). Catalysed by phospholipase C: GF111_16425.
Inositol 1-phosphate => myo-Inositol. Inositol 1-phosphate + H2O <=> myo-Inositol + Orthophosphate (R01185, EC 3.1.3.25). Catalysed by myo-inositol-1(or 4)-monophosphatase: suhB, GF111_26030.
myo-Inositol <=> 2,4,6/3,5-Pentahydroxycyclohexanone. myo-Inositol + NAD+ <=> 2,4,6/3,5-Pentahydroxycyclohexanone + NADH + H+ (R01183, EC 1.1.1.18). Catalysed by myo-inositol 2-dehydrogenase / D-chiro-inositol 1-dehydrogenase: GF111_14110.
2,4,6/3,5-Pentahydroxycyclohexanone <=> 3D-3,5/4-Trihydroxycyclohexane-1,2-dione. 2,4,6/3,5-Pentahydroxycyclohexanone <=> 3D-3,5/4-Trihydroxycyclohexane-1,2-dione + H2O (R02782, EC 4.2.1.44). Catalysed by inosose dehydratase: iolE (GF111_14120).
3D-3,5/4-Trihydroxycyclohexane-1,2-dione => 5-Deoxy-D-glucuronate. 3D-3,5/4-Trihydroxycyclohexane-1,2-dione + H2O <=> 5-Deoxy-D-glucuronate (R08603, EC 3.7.1.22). Catalysed by 3D-(3,5/4)-trihydroxycyclohexane-1,2-dione acylhydrolase (decyclizing): iolD (GF111_14105).
5-Deoxy-D-glucuronate <=> 2-Deoxy-5-keto-D-gluconic acid (R08503, EC 5.3.1.30). Catalysed by 5-deoxy-glucuronate isomerase: iolB (GF111_14080).
2-Deoxy-5-keto-D-gluconic acid => 2-Deoxy-5-keto-D-gluconic acid 6-phosphate. 2-Deoxy-5-keto-D-gluconic acid + ATP <=> 2-Deoxy-5-keto-D-gluconic acid 6-phosphate + ADP (R05661, EC 2.7.1.92). Catalysed by 5-dehydro-2-deoxygluconokinase: iolC (GF111_14100).
3-Oxopropanoate => Acetyl-CoA. 3-Oxopropanoate + CoA + NAD+ <=> Acetyl-CoA + CO2 + NADH + H+ (R00705, EC 1.2.1.18, 1.2.1.27). Catalysed by malonate-semialdehyde dehydrogenase (acetylating) / methylmalonate-semialdehyde dehydrogenase: GF111_10065, GF111_14075.
3-Oxopropanoate => Acetyl-CoA. 3-Oxopropanoate + CoA + NADP+ <=> Acetyl-CoA + CO2 + NADPH + H+ (R00706, EC 1.2.1.18). Catalysed by malonate-semialdehyde dehydrogenase (acetylating) / methylmalonate-semialdehyde dehydrogenase: GF111_10065, GF111_14075.
Glycerone phosphate => D-Glyceraldehyde 3-phosphate. D-Glyceraldehyde 3-phosphate <=> Glycerone phosphate (R01015, EC 5.3.1.1). Catalysed by triosephosphate isomerase (TIM): tpiA (GF111_13480).
myo-Inositol 4-phosphate => myo-Inositol. myo-Inositol 4-phosphate + H2O <=> myo-Inositol + Orthophosphate (R01186, EC 3.1.3.25). Catalysed by myo-inositol-1(or 4)-monophosphatase: suhB, GF111_26030.
1D-chiro-Inositol <=> 1-Keto-D-chiro-inositol. 1D-chiro-Inositol + NAD+ <=> 1-Keto-D-chiro-inositol + NADH + H+ (R09951, EC 1.1.1.369). Catalysed by myo-inositol 2-dehydrogenase / D-chiro-inositol 1-dehydrogenase: GF111_14110.
1-Keto-D-chiro-inositol <=> 2,4,6/3,5-Pentahydroxycyclohexanone (R09952, EC 5.3.99.11). Catalysed by 2-keto-myo-inositol isomerase: GF111_14065.
